One subsystem of Published model iJR904, a genome-scale metabolic model of Escherichia coli str. K-12 substr. MG1655: 1 reaction and 1 gene.
The model file names no subsystems; reactions are grouped by the subsystem or pathway that their identifiers have in BiGG, VMH, KEGG or MetaCyc, so a group may be only a fragment of its pathway.

- O2 + Pyridoxine 5'-phosphate ⇌ Hydrogen peroxide + Pyridoxal 5'-phosphate in the cytosol. pyridoxine 5'-phosphate oxidase, encoded by pdxH [b1638].

Subsystem: Vitamin B6 metabolism